One subsystem of KBase model GCF_000092565.1, a genome-scale metabolic model of Leptospira interrogans serovar Lai str. 56601: 7 reactions and 9 genes.
The model file names no subsystems; reactions are grouped by the subsystem or pathway that their identifiers have in BiGG, VMH, KEGG or MetaCyc, so a group may be only a fragment of its pathway.

1. Cadmium-translocating P-type ATPase, EC 3.6.3.3, 3.6.3.46, 3.A.3.-.-
   H2O [cytosol] + ATP [cytosol] + Cd2+ [cytosol] -> ADP [cytosol] + Phosphate [cytosol] + H+ [cytosol] + Cd2+ [extracellular space]
   Genes: LA_0594

2. iron (II) transport via ABC system
   H2O [cytosol] + ATP [cytosol] + Fe2+ [extracellular space] -> ADP [cytosol] + Phosphate [cytosol] + H+ [cytosol] + Fe2+ [cytosol]
   Genes: LA_2579

3. K(+)-importing ATPase, EC 3.6.3.10, 3.6.3.12, 7.2.2.d
   H2O [cytosol] + ATP [cytosol] + K+ [extracellular space] -> ADP [cytosol] + Phosphate [cytosol] + H+ [cytosol] + K+ [cytosol]
   Genes: LA_3111 or LA_3112 or LA_3110

4. sulfate-transporting ATPase, EC 3.6.3.25
   H2O [cytosol] + ATP [cytosol] + Sulfate [extracellular space] -> ADP [cytosol] + Phosphate [cytosol] + Sulfate [cytosol] + H+ [cytosol]
   Genes: LA_1155 and LA_1156 and LA_1158 and LA_1157

5. ATP phosphohydrolase (ferric-ion-transporting), EC 3.6.3.30, 7.2.2.e
   H2O [cytosol] + ATP [cytosol] + fe3 [extracellular space] -> ADP [cytosol] + Phosphate [cytosol] + H+ [cytosol] + fe3 [cytosol]

6. Mercury (Hg+2) ABC transporter
   H2O [cytosol] + ATP [cytosol] + Hg2+ [cytosol] -> ADP [cytosol] + Phosphate [cytosol] + H+ [cytosol] + Hg2+ [extracellular space]
   Genes: LA_0594

7. thiosulfate transport via ABC system, EC 3.6.3.25, 7.3.2.d
   H2O [cytosol] + ATP [cytosol] + H2S2O3 [extracellular space] -> ADP [cytosol] + Phosphate [cytosol] + H+ [cytosol] + H2S2O3 [cytosol]
   Genes: LA_1155 or LA_1158

Genes: LA_0594, LA_2579, LA_3111, LA_3112, LA_3110, LA_1155, LA_1156, LA_1158, LA_1157

Subsystem: Inorganic Ion Transport and Metabolism